A KEGG organism pathway
Organism: Streptomyces griseoincarnatus (Prokaryotes > Bacteria > Actinomycetota > Streptomyces) (part 3 of 8)
Projected from a reference pathway through KEGG orthologs, so not all of it need apply to this organism.

## Reaction sequence 37
Step 2: alpha-D-Galactose <=> alpha-D-Galactose 1-phosphate. ATP + alpha-D-Galactose <=> ADP + alpha-D-Galactose 1-phosphate (R01092, EC 2.7.1.6). Catalysed by galactokinase: galK (UBV09_13895).
Step 3: alpha-D-Galactose 1-phosphate + UDP-glucose <=> UDP-alpha-D-galactose + D-Glucose 1-phosphate. UDP-glucose + alpha-D-Galactose 1-phosphate <=> D-Glucose 1-phosphate + UDP-alpha-D-galactose (R00955, EC 2.7.7.12). Catalysed by UDPglucose--hexose-1-phosphate uridylyltransferase: galT (UBV09_13905).
Step 4: UDP-alpha-D-galactose <=> UDP-glucose. UDP-glucose <=> UDP-alpha-D-galactose (R00291, EC 5.1.3.2). Catalysed by UDP-glucose 4-epimerase: galE (UBV09_13900), UBV09_18945, galE (UBV09_29680).

## Reaction sequence 38
Step 1: 3-Methyl-2-oxobutanoic acid + Acetyl-CoA <=> alpha-Isopropylmalate. alpha-Isopropylmalate + CoA <=> Acetyl-CoA + 3-Methyl-2-oxobutanoic acid + H2O (R01213, EC 2.3.3.13). Catalysed by 2-isopropylmalate synthase: leuA (UBV09_10830), cimA (UBV09_24120).
Step 2: alpha-Isopropylmalate => (2R,3S)-3-Isopropylmalate. alpha-Isopropylmalate <=> 2-Isopropylmaleate + H2O (R03968, EC 4.2.1.33). Catalysed by 3-isopropylmalate/(R)-2-methylmalate dehydratase large subunit: leuC (UBV09_24265); 3-isopropylmalate/(R)-2-methylmalate dehydratase small subunit: leuD (UBV09_24270). Then: (2R,3S)-3-Isopropylmalate <=> 2-Isopropylmaleate + H2O (R04001, EC 4.2.1.33). Catalysed by 3-isopropylmalate/(R)-2-methylmalate dehydratase large subunit: leuC; 3-isopropylmalate/(R)-2-methylmalate dehydratase small subunit: leuD.
Step 3: (2R,3S)-3-Isopropylmalate <=> 4-Methyl-2-oxopentanoate. (2R,3S)-3-Isopropylmalate + NAD+ <=> (2S)-2-Isopropyl-3-oxosuccinate + NADH + H+ (R04426, EC 1.1.1.85). Catalysed by 3-isopropylmalate dehydrogenase: UBV09_24085. Then: 4-Methyl-2-oxopentanoate + CO2 <=> (2S)-2-Isopropyl-3-oxosuccinate (R01652). Non-enzymatic.

## Reaction sequence 39
Step 1: Octanoyl-[acp] <=> [Lipoyl-carrier protein E2]-N6-octanoyl-L-lysine. Octanoyl-[acp] + Lipoyl-carrier protein E2 <=> [Lipoyl-carrier protein E2]-N6-octanoyl-L-lysine + Acyl-carrier protein (R12427, EC 2.3.1.181). Catalysed by lipoyl(octanoyl) transferase: lipB (UBV09_09260).
Step 2: [Lipoyl-carrier protein E2]-N6-octanoyl-L-lysine <=> Enzyme N6-(dihydrolipoyl)lysine. [Lipoyl-carrier protein E2]-N6-octanoyl-L-lysine + [Fe-S] cluster scaffold protein carrying a [4Fe-4S]2+ cluster + 2 S-Adenosyl-L-methionine + 2 Reduced [2Fe-2S] ferredoxin + 8 H+ <=> Enzyme N6-(dihydrolipoyl)lysine + [Fe-S] cluster scaffold protein + 2 Hydrogen sulfide + 4 Fe2+ + 2 L-Methionine + 2 5'-Deoxyadenosine + 2 Oxidized [2Fe-2S] ferredoxin (R12423, EC 2.8.1.8). Catalysed by lipoyl synthase: lipA (UBV09_09265).
Step 3: From the substrate of step 1: Octanoyl-[acp] <=> [Glycine cleavage system H]-N6-octanoyl-L-lysine. Octanoyl-[acp] + Glycine cleavage system H <=> [Glycine cleavage system H]-N6-octanoyl-L-lysine + Acyl-carrier protein (R12428, EC 2.3.1.181). Catalysed by lipoyl(octanoyl) transferase: lipB.
Step 4: [Glycine cleavage system H]-N6-octanoyl-L-lysine <=> Dihydrolipoylprotein. [Glycine cleavage system H]-N6-octanoyl-L-lysine + [Fe-S] cluster scaffold protein carrying a [4Fe-4S]2+ cluster + 2 S-Adenosyl-L-methionine + 2 Reduced [2Fe-2S] ferredoxin + 8 H+ <=> Dihydrolipoylprotein + [Fe-S] cluster scaffold protein + 2 Hydrogen sulfide + 4 Fe2+ + 2 L-Methionine + 2 5'-Deoxyadenosine + 2 Oxidized [2Fe-2S] ferredoxin (R12424, EC 2.8.1.8). Catalysed by lipoyl synthase: lipA.

## Reaction sequence 40
Step 1: L-Ornithine <=> L-Glutamate 5-semialdehyde. L-Ornithine + 2-Oxoglutarate <=> L-Glutamate 5-semialdehyde + L-Glutamate (R00667, EC 2.6.1.13). Catalysed by ornithine--oxo-acid transaminase: rocD (UBV09_04420), UBV09_29765.
Step 2: L-Glutamate 5-semialdehyde <=> (S)-1-Pyrroline-5-carboxylate. L-Glutamate 5-semialdehyde <=> (S)-1-Pyrroline-5-carboxylate + H2O (R03314). Non-enzymatic.
Step 3: (S)-1-Pyrroline-5-carboxylate <=> L-Proline. L-Proline + NAD+ <=> (S)-1-Pyrroline-5-carboxylate + NADH + H+ (R01248, EC 1.5.1.2). Catalysed by pyrroline-5-carboxylate reductase: proC (UBV09_18885). Alternatively: L-Proline + NADP+ <=> (S)-1-Pyrroline-5-carboxylate + NADPH + H+ (R01251, EC 1.5.1.2). Catalysed by pyrroline-5-carboxylate reductase: proC.
Step 4: L-Proline <=> (S)-1-Pyrroline-5-carboxylate. L-Proline + Quinone <=> (S)-1-Pyrroline-5-carboxylate + Hydroquinone (R01253, EC 1.5.5.2). Catalysed by proline dehydrogenase: UBV09_24065.

## Reaction sequence 41
Step 1: 3-Phospho-D-glycerate <=> 3-Phosphonooxypyruvate. 3-Phospho-D-glycerate + NAD+ <=> 3-Phosphonooxypyruvate + NADH + H+ (R01513, EC 1.1.1.95). Catalysed by D-3-phosphoglycerate dehydrogenase / 2-oxoglutarate reductase: serA (UBV09_24055).
Step 2: 3-Phosphonooxypyruvate <=> O-Phospho-L-serine. O-Phospho-L-serine + 2-Oxoglutarate <=> 3-Phosphonooxypyruvate + L-Glutamate (R04173, EC 2.6.1.52). Catalysed by phosphoserine aminotransferase: serC (UBV09_14780).
Step 3: O-Phospho-L-serine <=> L-Serine. O-Phospho-L-serine + H2O <=> L-Serine + Orthophosphate (R00582, EC 3.1.3.3). Catalysed by phosphoserine phosphatase: serB (UBV09_07300).

## Reaction sequence 42
Step 1: Dimethylallyl diphosphate + Isopentenyl diphosphate <=> Geranyl diphosphate. Dimethylallyl diphosphate + Isopentenyl diphosphate <=> Diphosphate + Geranyl diphosphate (R01658, EC 2.5.1.1). Catalysed by geranylgeranyl diphosphate synthase, type I: UBV09_01295, UBV09_22760, UBV09_29735.
Step 2: Geranyl diphosphate + Isopentenyl diphosphate <=> trans,trans-Farnesyl diphosphate. Geranyl diphosphate + Isopentenyl diphosphate <=> Diphosphate + trans,trans-Farnesyl diphosphate (R02003, EC 2.5.1.10). Catalysed by geranylgeranyl diphosphate synthase, type I: UBV09_01295, UBV09_22760, UBV09_29735.
Step 3: trans,trans-Farnesyl diphosphate + Isopentenyl diphosphate <=> Geranylgeranyl diphosphate. trans,trans-Farnesyl diphosphate + Isopentenyl diphosphate <=> Diphosphate + Geranylgeranyl diphosphate (R02061, EC 2.5.1.29). Catalysed by geranylgeranyl diphosphate synthase, type I: UBV09_01295, UBV09_22760, UBV09_29735.

## Reaction sequence 43
Step 1: L-Glutamate <=> L-Glutamyl 5-phosphate. ATP + L-Glutamate <=> ADP + L-Glutamyl 5-phosphate (R00239, EC 2.7.2.11). Catalysed by glutamate 5-kinase: proB (UBV09_11225).
Step 2: L-Glutamyl 5-phosphate <=> L-Glutamate 5-semialdehyde. L-Glutamate 5-semialdehyde + Orthophosphate + NADP+ <=> L-Glutamyl 5-phosphate + NADPH + H+ (R03313, EC 1.2.1.41). Catalysed by glutamate-5-semialdehyde dehydrogenase: UBV09_11215.
Step 3: L-Glutamate 5-semialdehyde <=> (S)-1-Pyrroline-5-carboxylate. L-Glutamate 5-semialdehyde <=> (S)-1-Pyrroline-5-carboxylate + H2O (R03314). Non-enzymatic.
Step 4: (S)-1-Pyrroline-5-carboxylate <=> L-Proline. Reaction R01251 (proC), as in step 3 of reaction sequence 40.

## Reaction sequence 44
Step 1: Pyruvate + Thiamin diphosphate => 2-(alpha-Hydroxyethyl)thiamine diphosphate. Pyruvate + Thiamin diphosphate <=> 2-(alpha-Hydroxyethyl)thiamine diphosphate + CO2 (R00014, EC 1.2.4.1, 2.2.1.6). Catalysed by pyruvate dehydrogenase E1 component: aceE (UBV09_09210), aceE (UBV09_10125); acetolactate synthase I/II/III large subunit: UBV09_12090, UBV09_24040; acetolactate synthase I/III small subunit: ilvN.
Step 2: 2-(alpha-Hydroxyethyl)thiamine diphosphate + Enzyme N6-(lipoyl)lysine <=> [Dihydrolipoyllysine-residue acetyltransferase] S-acetyldihydrolipoyllysine + Thiamin diphosphate (R03270, EC 1.2.4.1). Catalysed by pyruvate dehydrogenase E1 component: aceE.
Step 3: [Dihydrolipoyllysine-residue acetyltransferase] S-acetyldihydrolipoyllysine => Acetyl-CoA + Enzyme N6-(dihydrolipoyl)lysine. Acetyl-CoA + Enzyme N6-(dihydrolipoyl)lysine <=> CoA + [Dihydrolipoyllysine-residue acetyltransferase] S-acetyldihydrolipoyllysine (R02569, EC 2.3.1.12). Catalysed by pyruvate dehydrogenase E2 component (dihydrolipoyllysine-residue acetyltransferase): sucB (UBV09_09200).
Alternative to steps 1-3: Pyruvate <=> Acetyl-CoA. Pyruvate + CoA + NAD+ <=> Acetyl-CoA + CO2 + NADH + H+ (R00209, EC 1.2.1.104). Catalysed by pyruvate dehydrogenase E1 component: aceE; dihydrolipoyl dehydrogenase: lpdA; pyruvate dehydrogenase E2 component (dihydrolipoyllysine-residue acetyltransferase): sucB. Alternatively: 2 Reduced ferredoxin + Acetyl-CoA + CO2 + 2 H+ <=> 2 Oxidized ferredoxin + Pyruvate + CoA (R01196, EC 1.2.7.11). Catalysed by 2-oxoglutarate/2-oxoacid ferredoxin oxidoreductase subunit alpha: UBV09_19805, UBV09_33210; 2-oxoglutarate/2-oxoacid ferredoxin oxidoreductase subunit beta: UBV09_19800, UBV09_33215.
Step 4: Enzyme N6-(dihydrolipoyl)lysine <=> Enzyme N6-(lipoyl)lysine. Reaction R07618 (lpdA), as in step 6 of reaction sequence 2.

## Reaction sequence 45
Step 1: Phosphatidate <=> CDP-diacylglycerol. CTP + Phosphatidate <=> Diphosphate + CDP-diacylglycerol (R01799, EC 2.7.7.41). Catalysed by phosphatidate cytidylyltransferase: UBV09_24565.
Step 2: CDP-diacylglycerol <=> Phosphatidylserine. CDP-diacylglycerol + L-Serine <=> CMP + Phosphatidylserine (R01800, EC 2.7.8.8). Catalysed by CDP-diacylglycerol---serine O-phosphatidyltransferase: pssA (UBV09_28325).
Step 3: Phosphatidylserine <=> Phosphatidylethanolamine. Phosphatidylserine <=> Phosphatidylethanolamine + CO2 (R02055, EC 4.1.1.65). Catalysed by phosphatidylserine decarboxylase: UBV09_28330.

## Reaction sequence 46
Step 1: D-Fructose 6-phosphate <=> D-Mannose 6-phosphate. D-Mannose 6-phosphate <=> D-Fructose 6-phosphate (R00772, EC 5.3.1.8). Catalysed by mannose-6-phosphate isomerase: manA (UBV09_13335).
Step 2: D-Mannose 6-phosphate <=> D-Mannose 1-phosphate (R01818, EC 5.4.2.8). Catalysed by phosphomannomutase: UBV09_13350, UBV09_21285; mannose-1-phosphate guanylyltransferase / phosphomannomutase: UBV09_05160.
Step 3: D-Mannose 1-phosphate <=> GDP-mannose. GTP + D-Mannose 1-phosphate <=> Diphosphate + GDP-mannose (R00885, EC 2.7.7.13). Catalysed by mannose-1-phosphate guanylyltransferase: UBV09_13400; mannose-1-phosphate guanylyltransferase / phosphomannomutase: UBV09_05160.

## Reaction sequence 47
Step 1: Acetyl-CoA <=> Acetyl phosphate. Acetyl-CoA + Orthophosphate <=> CoA + Acetyl phosphate (R00230, EC 2.3.1.8). Catalysed by phosphate acetyltransferase: pta (UBV09_23635).
Step 2: Acetyl phosphate <=> Acetate. ATP + Acetate <=> ADP + Acetyl phosphate (R00315, EC 2.7.2.1). Catalysed by acetate kinase: UBV09_23630.

## Reaction sequence 48 (genes listed for only part of it)
Step 1: Acetyl-CoA <=> Pyruvate. Reaction R01196 (UBV09_19805, UBV09_33210, UBV09_19800, UBV09_33215), as in the alternative to steps 1-3 of reaction sequence 44.
Step 2: Pyruvate <=> Phosphoenolpyruvate. ATP + Pyruvate + Orthophosphate <=> AMP + Phosphoenolpyruvate + Diphosphate (R00206, EC 2.7.9.1). Catalysed by pyruvate, orthophosphate dikinase: ppdK (UBV09_00955), ppdK (UBV09_10690).
Step 3: Phosphoenolpyruvate <=> Oxaloacetate. Orthophosphate + Oxaloacetate <=> H2O + Phosphoenolpyruvate + CO2 (R00345, EC 4.1.1.31). Catalysed by phosphoenolpyruvate carboxylase: ppc (UBV09_13845).
Alternative to steps 2-3: Pyruvate <=> Oxaloacetate. ATP + Pyruvate + HCO3- <=> ADP + Orthophosphate + Oxaloacetate (R00344, EC 6.4.1.1). Catalysed by pyruvate carboxylase: UBV09_01955.
Step 4: Oxaloacetate <=> (S)-Malate. Reaction R00342 (UBV09_20815), as in step 10 of reaction sequence 2.
Step 5: (S)-Malate <=> Fumarate. Reaction R01082 (UBV09_21840, UBV09_21830), as in step 9 of reaction sequence 2.
Step 6: Fumarate <=> Succinate. Reaction R02164 (UBV09_02040, sdhA, UBV09_21995, UBV09_30895, UBV09_20995, UBV09_21990, UBV09_30900, sdhC, UBV09_30890, UBV09_21005), as in step 8 of reaction sequence 2.
Step 7: Succinate <=> Succinyl-CoA. Reaction R00405 (sucD, sucC), as in step 7 of reaction sequence 2.
Step 8: Succinyl-CoA <=> 2-Oxoglutarate. Reaction R01197 (UBV09_19805, UBV09_33210, UBV09_19800, UBV09_33215), as in the alternative to steps 4-5 of reaction sequence 2.
Step 9: 2-Oxoglutarate <=> Isocitrate. Reaction R00267 (UBV09_30110), as in step 3 of reaction sequence 2.
Step 10: Isocitrate <=> cis-Aconitate. Reaction R01900 (acnA), as in step 2 of reaction sequence 2.
Step 11: cis-Aconitate <=> Citrate. Reaction R01325 (acnA), as in step 2 of reaction sequence 2.
Step 12: Citrate <=> (3S)-Citryl-CoA. Reaction R01322. No gene is listed for this step.
Step 13: (3S)-Citryl-CoA <=> Oxaloacetate + Acetyl-CoA. Reaction R00354. No gene is listed for this step.

## Reaction sequence 49 (genes listed for only part of it)
Step 1: Uroporphyrinogen III <=> Precorrin 2. Reaction R03194 (cobA, UBV09_18990), as in step 6 of reaction sequence 14.
Step 2: Precorrin 2 <=> Sirohydrochlorin. Reaction R03947 (cobA), as in step 7 of reaction sequence 14.
Step 3: Sirohydrochlorin <=> Cobalt-sirohydrochlorin. Sirohydrochlorin + Cobalt ion <=> Cobalt-sirohydrochlorin + 2 H+ (R05807, EC 4.99.1.3). Catalysed by sirohydrochlorin cobaltochelatase: UBV09_07580.
Step 4: Cobalt-sirohydrochlorin <=> Cobalt-factor III. Cobalt-sirohydrochlorin + S-Adenosyl-L-methionine <=> Cobalt-factor III + S-Adenosyl-L-homocysteine (R05808, EC 2.1.1.151). Catalysed by precorrin-2/cobalt-factor-2 C20-methyltransferase: cobI (UBV09_07550).
Step 5: Cobalt-factor III <=> Cobalt-precorrin 4. S-Adenosyl-L-methionine + Cobalt-factor III + Reduced acceptor <=> S-Adenosyl-L-homocysteine + Cobalt-precorrin 4 + Acceptor (R11580, EC 2.1.1.272). Catalysed by cobalt-precorrin 5A hydrolase / cobalt-factor III methyltransferase / precorrin-3B C17-methyltransferase: cobJ (UBV09_07570).
Step 6: Cobalt-precorrin 4 <=> Cobalt-precorrin 5A. Cobalt-precorrin 4 + S-Adenosyl-L-methionine <=> Cobalt-precorrin 5A + S-Adenosyl-L-homocysteine (R05810, EC 2.1.1.271). Catalysed by precorrin-4/cobalt-precorrin-4 C11-methyltransferase: cobM (UBV09_07560).
Step 7: Cobalt-precorrin 5A <=> Cobalt-precorrin 5B. Cobalt-precorrin 5A + H2O <=> Cobalt-precorrin 5B + Acetaldehyde (R07772, EC 3.7.1.12). Catalysed by cobalt-precorrin 5A hydrolase / cobalt-factor III methyltransferase / precorrin-3B C17-methyltransferase: cobJ.
Step 8: Cobalt-precorrin 5B <=> Cobalt-precorrin 6. Reaction R07773. No gene is listed for this step.
Step 9: Cobalt-precorrin 6 <=> Cobalt-dihydro-precorrin 6. Cobalt-precorrin 6 + NADH + H+ <=> Cobalt-dihydro-precorrin 6 + NAD+ (R05812, EC 1.3.1.106). Catalysed by precorrin-6A/cobalt-precorrin-6A reductase: UBV09_29955.
Step 10: Cobalt-dihydro-precorrin 6 <=> Cobalt-precorrin 7. Cobalt-dihydro-precorrin 6 + S-Adenosyl-L-methionine <=> Cobalt-precorrin 7 + S-Adenosyl-L-homocysteine + CO2 (R07774, EC 2.1.1.196). Catalysed by precorrin-6B C5,15-methyltransferase / cobalt-precorrin-6B C5,C15-methyltransferase: cbiE (UBV09_06025), UBV09_07565.
Step 11: Cobalt-precorrin 7 <=> Cobalt-precorrin 8. Cobalt-precorrin 7 + S-Adenosyl-L-methionine <=> Cobalt-precorrin 8 + S-Adenosyl-L-homocysteine (R07775, EC 2.1.1.289). Catalysed by precorrin-6B C5,15-methyltransferase / cobalt-precorrin-6B C5,C15-methyltransferase: cbiE, UBV09_07565.
Step 12: Cobalt-precorrin 8 <=> Cobyrinate (R05814, EC 5.4.99.60). Catalysed by precorrin-8X/cobalt-precorrin-8 methylmutase: UBV09_07575.
Step 13: Cobyrinate <=> Cob(II)yrinate a,c diamide. Cobyrinate + 2 L-Glutamine + 2 ATP + 2 H2O <=> Cob(II)yrinate a,c diamide + 2 L-Glutamate + 2 ADP + 2 Orthophosphate (R05815, EC 6.3.5.11). Catalysed by cobyrinic acid a,c-diamide synthase: UBV09_07545.

## Reaction sequence 50 (genes listed for only part of it)
Step 1: GTP <=> Formamidopyrimidine nucleoside triphosphate. GTP + H2O <=> Formamidopyrimidine nucleoside triphosphate (R00428, EC 3.5.4.16). Catalysed by GTP cyclohydrolase IA: folE (UBV09_18605).
Step 2: Formamidopyrimidine nucleoside triphosphate <=> 2,5-Diaminopyrimidine nucleoside triphosphate. Formamidopyrimidine nucleoside triphosphate + H2O <=> 2,5-Diaminopyrimidine nucleoside triphosphate + Formate (R05046, EC 3.5.4.16). Catalysed by GTP cyclohydrolase IA: folE.
Step 3: 2,5-Diaminopyrimidine nucleoside triphosphate <=> 2,5-Diamino-6-(5'-triphosphoryl-3',4'-trihydroxy-2'-oxopentyl)-amino-4-oxopyrimidine (R05048, EC 3.5.4.16). Catalysed by GTP cyclohydrolase IA: folE.
Step 4: 2,5-Diamino-6-(5'-triphosphoryl-3',4'-trihydroxy-2'-oxopentyl)-amino-4-oxopyrimidine <=> 7,8-Dihydroneopterin 3'-triphosphate. 7,8-Dihydroneopterin 3'-triphosphate + H2O <=> 2,5-Diamino-6-(5'-triphosphoryl-3',4'-trihydroxy-2'-oxopentyl)-amino-4-oxopyrimidine (R04639, EC 3.5.4.16). Catalysed by GTP cyclohydrolase IA: folE.
Step 5: 7,8-Dihydroneopterin 3'-triphosphate <=> Dihydroneopterin phosphate. Reaction R04638. No gene is listed for this step.
Step 6: Dihydroneopterin phosphate <=> 7,8-Dihydroneopterin. Reaction R04621. No gene is listed for this step.
Alternative to steps 5-6: 7,8-Dihydroneopterin 3'-triphosphate <=> 7,8-Dihydroneopterin. 7,8-Dihydroneopterin 3'-triphosphate + 3 H2O <=> 7,8-Dihydroneopterin + 3 Orthophosphate (R04620, EC 3.1.3.1). Catalysed by alkaline phosphatase D: UBV09_02535, UBV09_04665, UBV09_08655, UBV09_09605.
Step 7: 7,8-Dihydroneopterin <=> 6-(Hydroxymethyl)-7,8-dihydropterin. 7,8-Dihydroneopterin <=> Glycolaldehyde + 6-(Hydroxymethyl)-7,8-dihydropterin (R03504, EC 4.1.2.25). Catalysed by 7,8-dihydroneopterin aldolase/epimerase/oxygenase: folB (UBV09_18620).
Step 8: 6-(Hydroxymethyl)-7,8-dihydropterin <=> 6-Hydroxymethyl-7,8-dihydropterin diphosphate. ATP + 6-(Hydroxymethyl)-7,8-dihydropterin <=> AMP + 6-Hydroxymethyl-7,8-dihydropterin diphosphate (R03503, EC 2.7.6.3). Catalysed by 2-amino-4-hydroxy-6-hydroxymethyldihydropteridine diphosphokinase: folK (UBV09_18615).
Step 9: From the product of step 7: 6-(Hydroxymethyl)-7,8-dihydropterin <=> Dihydropteroate. 6-(Hydroxymethyl)-7,8-dihydropterin + 4-Aminobenzoate <=> Dihydropteroate + H2O (R03066, EC 2.5.1.15). Catalysed by dihydropteroate synthase: folP (UBV09_18630), folP (UBV09_22210).
Step 10: From the product of step 8: 6-Hydroxymethyl-7,8-dihydropterin diphosphate <=> Dihydropteroate. 6-Hydroxymethyl-7,8-dihydropterin diphosphate + 4-Aminobenzoate <=> Diphosphate + Dihydropteroate (R03067, EC 2.5.1.15). Catalysed by dihydropteroate synthase: folP.
Step 11: Dihydropteroate <=> Dihydrofolate. ATP + Dihydropteroate + L-Glutamate <=> ADP + Orthophosphate + Dihydrofolate (R02237, EC 6.3.2.12, 6.3.2.17). Catalysed by dihydrofolate synthase / folylpolyglutamate synthase: UBV09_11365.
Step 12: Dihydrofolate <=> Tetrahydrofolate. Reaction R00936 or R00939. No gene is listed for this step.

## Reaction sequence 51 (genes listed for only part of it)
Step 1: L-Glutamate <=> L-Glutamyl-tRNA(Glu). tRNA(Glu) + L-Glutamate + ATP <=> L-Glutamyl-tRNA(Glu) + Diphosphate + AMP (R05578, EC 6.1.1.17). Catalysed by glutamyl-tRNA synthetase: gltX (UBV09_24215).
Step 2: L-Glutamyl-tRNA(Glu) <=> (S)-4-Amino-5-oxopentanoate. Reaction R04109 (UBV09_18980), as in step 1 of reaction sequence 12.
Step 3: (S)-4-Amino-5-oxopentanoate <=> 5-Aminolevulinate. Reaction R02272 (hemL, UBV09_25985), as in step 2 of reaction sequence 12.
Step 4: 5-Aminolevulinate <=> Porphobilinogen. Reaction R00036 (hemB), as in step 3 of reaction sequence 12.
Step 5: Porphobilinogen <=> Hydroxymethylbilane. Reaction R00084 (hemC), as in step 4 of reaction sequence 12.
Step 6: Hydroxymethylbilane <=> Uroporphyrinogen III. Reaction R03165 (UBV09_12995, UBV09_18990), as in step 5 of reaction sequence 12.
Step 7: Uroporphyrinogen III <=> Coproporphyrinogen III. Reaction R03197 (hemE), as in step 6 of reaction sequence 12.
Step 8: Coproporphyrinogen III <=> Protoporphyrinogen IX. Reaction R03220 or R06895. No gene is listed for this step.
Step 9: Protoporphyrinogen IX <=> Protoporphyrin. Protoporphyrinogen IX + 3 Oxygen <=> Protoporphyrin + 3 Hydrogen peroxide (R03222, EC 1.3.3.4). Catalysed by protoporphyrinogen/coproporphyrinogen III oxidase: hemG. Alternatively: Protoporphyrinogen IX + 3 Quinone <=> Protoporphyrin + 3 Hydroquinone (R09489, EC 1.3.5.3). Catalysed by menaquinone-dependent protoporphyrinogen oxidase: UBV09_30410, UBV09_30415.
Step 10: Protoporphyrin <=> Heme. Protoporphyrin + Fe2+ <=> Heme + 2 H+ (R00310, EC 4.98.1.1). Catalysed by protoporphyrin/coproporphyrin ferrochelatase: UBV09_25470.

## Reaction sequence 52 (genes listed for only part of it)
Step 1: Uroporphyrinogen III <=> Precorrin 2. Reaction R03194 (cobA, UBV09_18990), as in step 6 of reaction sequence 14.
Step 2: Precorrin 2 <=> Precorrin 3A. S-Adenosyl-L-methionine + Precorrin 2 <=> S-Adenosyl-L-homocysteine + Precorrin 3A + H+ (R03948, EC 2.1.1.130). Catalysed by precorrin-2/cobalt-factor-2 C20-methyltransferase: cobI.
Step 3: Precorrin 3A <=> Precorrin 3B. Reaction R05217. No gene is listed for this step.
Step 4: Precorrin 3B <=> Precorrin 4. S-Adenosyl-L-methionine + Precorrin 3B <=> S-Adenosyl-L-homocysteine + Precorrin 4 (R05180, EC 2.1.1.131). Catalysed by cobalt-precorrin 5A hydrolase / cobalt-factor III methyltransferase / precorrin-3B C17-methyltransferase: cobJ.
Step 5: Precorrin 4 <=> Precorrin 5. S-Adenosyl-L-methionine + Precorrin 4 <=> S-Adenosyl-L-homocysteine + Precorrin 5 (R05181, EC 2.1.1.133). Catalysed by precorrin-4/cobalt-precorrin-4 C11-methyltransferase: cobM.
Step 6: Precorrin 5 <=> Precorrin 6X. Precorrin 6X + Acetate + S-Adenosyl-L-homocysteine <=> Precorrin 5 + S-Adenosyl-L-methionine + H2O (R05219, EC 2.1.1.152). Catalysed by precorrin-6A synthase: cobF (UBV09_29960).
Step 7: Precorrin 6X <=> Precorrin 6Y. Precorrin 6Y + NADP+ <=> Precorrin 6X + NADPH + H+ (R05150, EC 1.3.1.54). Catalysed by precorrin-6A/cobalt-precorrin-6A reductase: UBV09_29955.
Step 8: Precorrin 6Y <=> Precorrin 8X. 2 S-Adenosyl-L-methionine + Precorrin 6Y <=> 2 S-Adenosyl-L-homocysteine + Precorrin 8X + CO2 (R05149, EC 2.1.1.132). Catalysed by precorrin-6B C5,15-methyltransferase / cobalt-precorrin-6B C5,C15-methyltransferase: cbiE, UBV09_07565.
Step 9: Precorrin 8X <=> Hydrogenobyrinate (R05177, EC 5.4.99.61). Catalysed by precorrin-8X/cobalt-precorrin-8 methylmutase: UBV09_07575.
Step 10: Hydrogenobyrinate <=> Hydrogenobyrinate a,c diamide. Hydrogenobyrinate + 2 L-Glutamine + 2 ATP + 2 H2O <=> Hydrogenobyrinate a,c diamide + 2 Orthophosphate + 2 L-Glutamate + 2 ADP (R05224, EC 6.3.5.9). Catalysed by cobyrinic acid a,c-diamide synthase: UBV09_07545.
Step 11: Hydrogenobyrinate a,c diamide <=> Cob(II)yrinate a,c diamide. Hydrogenobyrinate a,c diamide + Cobalt ion + ATP + H2O <=> Cob(II)yrinate a,c diamide + Orthophosphate + ADP + H+ (R05227, EC 6.6.1.2). Catalysed by cobaltochelatase CobN: cobN (UBV09_07530).

## Reaction sequence 53 (genes listed for only part of it)
Step 1: L-Lysine <=> 5-Aminopentanamide. L-Lysine + Oxygen <=> 5-Aminopentanamide + CO2 + H2O (R00449, EC 1.13.12.2). Catalysed by lysine 2-monooxygenase: UBV09_05500.
Step 2: 5-Aminopentanamide <=> 5-Aminopentanoate. 5-Aminopentanamide + H2O <=> 5-Aminopentanoate + Ammonia (R02273, EC 3.5.1.30). Catalysed by 5-aminopentanamidase: UBV09_05505.
Step 3: 5-Aminopentanoate <=> 5-Oxopentanoate. 5-Aminopentanoate + 2-Oxoglutarate <=> 5-Oxopentanoate + L-Glutamate (R02274, EC 2.6.1.48). Catalysed by 4-aminobutyrate aminotransferase / (S)-3-amino-2-methylpropionate transaminase / 5-aminovalerate transaminase: gabT.
Step 4: 5-Oxopentanoate <=> Glutarate. 5-Oxopentanoate + NAD+ + H2O <=> Glutarate + NADH + H+ (R02401, EC 1.2.1.20). Catalysed by succinate-semialdehyde dehydrogenase / glutarate-semialdehyde dehydrogenase: UBV09_04335, UBV09_20620.
Step 5: Glutarate + 2-Oxoglutarate <=> (S)-2-Hydroxyglutarate + Succinate. Reaction R12216. No gene is listed for this step.
Step 6: (S)-2-Hydroxyglutarate <=> 2-Oxoglutarate. (S)-2-Hydroxyglutarate + Quinone <=> 2-Oxoglutarate + Hydroquinone (R12217, EC 1.1.5.13). Catalysed by (S)-2-hydroxyglutarate dehydrogenase: lhgO (UBV09_15895).
Step 7: From the product of step 4: Glutarate <=> Glutaryl-CoA. Reaction R13035. No gene is listed for this step.
Step 8: Glutaryl-CoA <=> Crotonoyl-CoA. Glutaryl-CoA + Electron-transferring flavoprotein <=> Crotonoyl-CoA + Reduced electron-transferring flavoprotein + CO2 (R02488, EC 1.3.8.6). Catalysed by glutaryl-CoA dehydrogenase: UBV09_06990.
Step 9: Crotonoyl-CoA <=> (S)-3-Hydroxybutanoyl-CoA. Reaction R03026 (UBV09_23795, UBV09_29595), as in step 26 of reaction sequence 1.
Step 10: (S)-3-Hydroxybutanoyl-CoA <=> Acetoacetyl-CoA. Reaction R01975 (UBV09_29595), as in step 27 of reaction sequence 1.
Step 11: Acetoacetyl-CoA <=> Acetyl-CoA. Reaction R00238 (UBV09_13605, UBV09_19395, UBV09_23525, UBV09_29590, UBV09_04805, UBV09_26590), as in step 28 of reaction sequence 1.

## Reaction sequence 54 (genes listed for only part of it)
Step 1: L-Leucine <=> 4-Methyl-2-oxopentanoate. L-Leucine + 2-Oxoglutarate <=> 4-Methyl-2-oxopentanoate + L-Glutamate (R01090, EC 2.6.1.42). Catalysed by branched-chain amino acid aminotransferase: UBV09_05950, UBV09_24090.
Step 2: 4-Methyl-2-oxopentanoate + Enzyme N6-(lipoyl)lysine => [Dihydrolipoyllysine-residue (2-methylpropanoyl)transferase] S-(3-methylbutanoyl)dihydrolipoyllysine. 4-Methyl-2-oxopentanoate + Thiamin diphosphate <=> 3-Methyl-1-hydroxybutyl-ThPP + CO2 (R07601, EC 1.2.4.4). Catalysed by 2-oxoisovalerate dehydrogenase E1 component subunit alpha: pdhA (UBV09_17135), pdhA (UBV09_17200); 2-oxoisovalerate dehydrogenase E1 component subunit beta: UBV09_17140, UBV09_17205. Then: 3-Methyl-1-hydroxybutyl-ThPP + Enzyme N6-(lipoyl)lysine <=> [Dihydrolipoyllysine-residue (2-methylpropanoyl)transferase] S-(3-methylbutanoyl)dihydrolipoyllysine + Thiamin diphosphate (R07602, EC 1.2.4.4). Catalysed by 2-oxoisovalerate dehydrogenase E1 component subunit alpha: pdhA; 2-oxoisovalerate dehydrogenase E1 component subunit beta: UBV09_17140, UBV09_17205.
Step 3: [Dihydrolipoyllysine-residue (2-methylpropanoyl)transferase] S-(3-methylbutanoyl)dihydrolipoyllysine <=> 3-Methylbutanoyl-CoA + Enzyme N6-(dihydrolipoyl)lysine. 3-Methylbutanoyl-CoA + Enzyme N6-(dihydrolipoyl)lysine <=> CoA + [Dihydrolipoyllysine-residue (2-methylpropanoyl)transferase] S-(3-methylbutanoyl)dihydrolipoyllysine (R04097, EC 2.3.1.168). Catalysed by 2-oxoisovalerate dehydrogenase E2 component (dihydrolipoyl transacylase): UBV09_17145, UBV09_17210.
Step 4: Enzyme N6-(dihydrolipoyl)lysine <=> Enzyme N6-(lipoyl)lysine. Reaction R07618 (lpdA), as in step 6 of reaction sequence 2.
Step 5: From the product of step 3: 3-Methylbutanoyl-CoA <=> 3-Methylcrotonyl-CoA. 3-Methylbutanoyl-CoA + FAD <=> 3-Methylcrotonyl-CoA + FADH2 (R04095, EC 1.3.8.7). Catalysed by acyl-CoA dehydrogenase: UBV09_06720, UBV09_26195.
Step 6: 3-Methylcrotonyl-CoA <=> 3-Methylglutaconyl-CoA. ATP + 3-Methylcrotonyl-CoA + HCO3- <=> ADP + Orthophosphate + 3-Methylglutaconyl-CoA (R04138, EC 6.4.1.4). Catalysed by 3-methylcrotonyl-CoA carboxylase alpha subunit: UBV09_12140; 3-methylcrotonyl-CoA carboxylase beta subunit: UBV09_12135.
Step 7: 3-Methylglutaconyl-CoA <=> (S)-3-Hydroxy-3-methylglutaryl-CoA. Reaction R02085. No gene is listed for this step.
Step 8: (S)-3-Hydroxy-3-methylglutaryl-CoA <=> Acetoacetate. (S)-3-Hydroxy-3-methylglutaryl-CoA <=> Acetyl-CoA + Acetoacetate (R01360, EC 4.1.3.4). Catalysed by hydroxymethylglutaryl-CoA lyase: UBV09_12145.

## Reaction sequence 55 (genes listed for only part of it)
Step 1: L-Aspartate <=> 4-Phospho-L-aspartate. Reaction R00480 (UBV09_17985), as in step 1 of reaction sequence 8.
Step 2: 4-Phospho-L-aspartate <=> L-Aspartate 4-semialdehyde. Reaction R02291 (UBV09_11510, UBV09_17990), as in step 2 of reaction sequence 8.
Step 3: L-Aspartate 4-semialdehyde <=> L-Homoserine. Reaction R01773 (UBV09_23310), as in step 3 of reaction sequence 17. Alternatively: Reaction R01775 (UBV09_23310), as in step 3 of reaction sequence 17.
Step 4: L-Homoserine <=> O-Succinyl-L-homoserine. Reaction R01777. No gene is listed for this step.
Step 5: O-Succinyl-L-homoserine <=> L-Cystathionine. O-Succinyl-L-homoserine + L-Cysteine <=> L-Cystathionine + Succinate (R03260, EC 2.5.1.48). Catalysed by cystathionine gamma-synthase: UBV09_21405.
Step 6: From the product of step 3: L-Homoserine <=> O-Phospho-L-homoserine. Reaction R01771 (thrB), as in step 4 of reaction sequence 17.
Step 7: O-Phospho-L-homoserine <=> L-Cystathionine. Reaction R13363. No gene is listed for this step.
Step 8: L-Cystathionine <=> L-Homocysteine. L-Cystathionine + H2O <=> L-Homocysteine + Ammonia + Pyruvate (R01286, EC 4.4.1.13). Catalysed by cysteine-S-conjugate beta-lyase: UBV09_31530.
Step 9: L-Homocysteine <=> L-Methionine. 5-Methyltetrahydrofolate + L-Homocysteine <=> Tetrahydrofolate + L-Methionine (R00946, EC 2.1.1.13). Catalysed by 5-methyltetrahydrofolate--homocysteine methyltransferase: metH (UBV09_06540), metH (UBV09_33245).

## Reaction sequence 56 (genes listed for only part of it)
Step 1: Phenylacetic acid <=> Phenylacetyl-CoA. ATP + Phenylacetic acid + CoA <=> AMP + Diphosphate + Phenylacetyl-CoA (R02539, EC 6.2.1.30). Catalysed by phenylacetate-CoA ligase: paaK (UBV09_03165).
Step 2: Phenylacetyl-CoA <=> 2-(1,2-Epoxy-1,2-dihydrophenyl)acetyl-CoA. Phenylacetyl-CoA + Oxygen + NADPH + H+ <=> 2-(1,2-Epoxy-1,2-dihydrophenyl)acetyl-CoA + H2O + NADP+ (R09838, EC 1.14.13.149). Catalysed by ring-1,2-phenylacetyl-CoA epoxidase subunit PaaA: paaA (UBV09_00450), paaA (UBV09_17090); ring-1,2-phenylacetyl-CoA epoxidase subunit PaaB: UBV09_00445, paaB (UBV09_17085); ring-1,2-phenylacetyl-CoA epoxidase subunit PaaC: paaC (UBV09_00440), paaC (UBV09_17080); ring-1,2-phenylacetyl-CoA epoxidase subunit PaaD: paaD (UBV09_00435), paaD (UBV09_17075); ring-1,2-phenylacetyl-CoA epoxidase subunit PaaE: UBV09_00430, paaE (UBV09_17070).
Step 3: 2-(1,2-Epoxy-1,2-dihydrophenyl)acetyl-CoA <=> 2-Oxepin-2(3H)-ylideneacetyl-CoA (R09837, EC 5.3.3.18). Catalysed by 2-(1,2-epoxy-1,2-dihydrophenyl)acetyl-CoA isomerase: UBV09_22225.
Step 4: 2-Oxepin-2(3H)-ylideneacetyl-CoA <=> 3-Oxo-5,6-dehydrosuberyl-CoA semialdehyde. Reaction R09836. No gene is listed for this step.
Step 5: 3-Oxo-5,6-dehydrosuberyl-CoA semialdehyde <=> 3-Oxo-5,6-dehydrosuberyl-CoA. Reaction R09820. No gene is listed for this step.
Step 6: 3-Oxo-5,6-dehydrosuberyl-CoA <=> 5-Carboxy-2-pentenoyl-CoA. 3-Oxo-5,6-dehydrosuberyl-CoA + CoA <=> 5-Carboxy-2-pentenoyl-CoA + Acetyl-CoA (R09839, EC 2.3.1.223). Catalysed by 2-(1,2-epoxy-1,2-dihydrophenyl)acetyl-CoA isomerase: UBV09_22225.
Step 7: 5-Carboxy-2-pentenoyl-CoA <=> (3S)-3-Hydroxyadipyl-CoA. 5-Carboxy-2-pentenoyl-CoA + H2O <=> (3S)-3-Hydroxyadipyl-CoA (R06942, EC 4.2.1.17). Catalysed by enoyl-CoA hydratase: UBV09_23795; 3-hydroxyacyl-CoA dehydrogenase / enoyl-CoA hydratase / 3-hydroxybutyryl-CoA epimerase: UBV09_29595.
Step 8: (3S)-3-Hydroxyadipyl-CoA <=> 3-Oxoadipyl-CoA. (3S)-3-Hydroxyadipyl-CoA + NAD+ <=> 3-Oxoadipyl-CoA + NADH + H+ (R06941, EC 1.1.1.157, 1.1.1.35). Catalysed by 3-hydroxybutyryl-CoA dehydrogenase: UBV09_06220, UBV09_17115, UBV09_23455, UBV09_28365; 3-hydroxyacyl-CoA dehydrogenase / enoyl-CoA hydratase / 3-hydroxybutyryl-CoA epimerase: UBV09_29595.
Step 9: 3-Oxoadipyl-CoA <=> Succinyl-CoA. Succinyl-CoA + Acetyl-CoA <=> CoA + 3-Oxoadipyl-CoA (R00829, EC 2.3.1.16). Catalysed by acetyl-CoA acyltransferase: UBV09_04805, UBV09_26590.

## Reaction sequence 57 (genes listed for only part of it)
Step 1: Phosphoenolpyruvate + D-Erythrose 4-phosphate <=> 2-Dehydro-3-deoxy-D-arabino-heptonate 7-phosphate. Phosphoenolpyruvate + D-Erythrose 4-phosphate + H2O <=> 2-Dehydro-3-deoxy-D-arabino-heptonate 7-phosphate + Orthophosphate (R01826, EC 2.5.1.54). Catalysed by 3-deoxy-7-phosphoheptulonate synthase: UBV09_08905.
Step 2: 2-Dehydro-3-deoxy-D-arabino-heptonate 7-phosphate <=> 3-Dehydroquinate. 2-Dehydro-3-deoxy-D-arabino-heptonate 7-phosphate <=> 3-Dehydroquinate + Orthophosphate (R03083, EC 4.2.3.4). Catalysed by 3-dehydroquinate synthase: aroB (UBV09_05680).
Step 3: 3-Dehydroquinate <=> 3-Dehydroshikimate. 3-Dehydroquinate <=> 3-Dehydroshikimate + H2O (R03084, EC 4.2.1.10). Catalysed by 3-dehydroquinate dehydratase II: aroQ (UBV09_08115).
Step 4: 3-Dehydroshikimate <=> Shikimate. Reaction R02413. No gene is listed for this step.
Step 5: Shikimate <=> Shikimate 3-phosphate. ATP + Shikimate <=> ADP + Shikimate 3-phosphate (R02412, EC 2.7.1.71). Catalysed by shikimate kinase: UBV09_05685.
Step 6: Shikimate 3-phosphate <=> 5-O-(1-Carboxyvinyl)-3-phosphoshikimate. Phosphoenolpyruvate + Shikimate 3-phosphate <=> Orthophosphate + 5-O-(1-Carboxyvinyl)-3-phosphoshikimate (R03460, EC 2.5.1.19). Catalysed by 3-phosphoshikimate 1-carboxyvinyltransferase: aroA (UBV09_22600).
Step 7: 5-O-(1-Carboxyvinyl)-3-phosphoshikimate <=> Chorismate. 5-O-(1-Carboxyvinyl)-3-phosphoshikimate <=> Chorismate + Orthophosphate (R01714, EC 4.2.3.5). Catalysed by chorismate synthase: aroC (UBV09_05690).

## Reaction sequence 58
Step 1: Chorismate <=> Anthranilate. Chorismate + Ammonia <=> Anthranilate + Pyruvate + H2O (R00985, EC 4.1.3.27). Catalysed by anthranilate synthase component I: UBV09_08525. Alternatively: Chorismate + L-Glutamine <=> Anthranilate + Pyruvate + L-Glutamate (R00986, EC 4.1.3.27). Catalysed by anthranilate synthase component I: UBV09_08525.

Name of this pathway: Metabolic pathways - Streptomyces griseoincarnatus
KEGG pathway sgro01100
